PYR-TO-BUT-NADPH in Nostoc punctiforme
Subsystem of Nostoc-punctiforme (paromita98/RECONSTRUCTION-OF-GENOME-SCALE-METABOLIC-MODEL), a genome-scale metabolic model of Nostoc punctiforme. It holds 3 reactions and 4 genes.

reaction | equation | compartment | EC | gene rule | PMID
(S)-3-Hydroxybutanoyl-CoA:NADP+ oxidoreductase | H+ + NADPH + Acetoacetyl-CoA -> NADP + (S)-3-Hydroxybutyryl-CoA | cytosol | 1.1.1.157 | NC_010628_1_4313345_4312551 | -
(S)-3-Hydroxybutanoyl-CoA:NADP+ oxidoreductase | 2 H+ + NADPH + Acetoacetyl-CoA -> NADP + 3-Hydroxybutanoyl-CoA | cytosol | 1.1.1.36 | NC_010628_1_2895651_2896391 or NC_010628_1_4313345_4312551 or NC_010628_1_6892136_6891249 | -
(S)-3-hydroxyacyl-CoA:NAD+ oxidoreductase | H+ + NADH + 3-Oxoadipyl-CoA -> NAD + (3S)-3-Hydroxyadipyl-CoA | cytosol | 1.1.1.35 | NC_010628_1_4313348_4312551 | -